UDP-N-acetyl-D-galactosamine biosynthesis II in an organism or community that the file does not name
Subsystem of output_orthofinder_from_LF82 (PaulineGHG/aucomana), a genome-scale metabolic model of an organism or community that the file does not name. It holds 3 reactions and 3 genes.

1. glucokinase
   D-glucopyranose + ATP → D-glucopyranose 6-phosphate + ADP + H+  (cytosol)
   Genes: UTI89_C2720

2. glucose-6-phosphate isomerase
   D-glucopyranose 6-phosphate ⇌ β-D-fructofuranose 6-phosphate  (cytosol)
   Genes: UTI89_C4593

3. glucosamine-6-phosphate deaminase
   α-D-glucosamine 6-phosphate + H2O ⇌ β-D-fructofuranose 6-phosphate + ammonium  (cytosol)
   Genes: UTI89_C0672

Genes: UTI89_C2720, UTI89_C0672, UTI89_C4593